One subsystem of HeriocheirGB1 (maureencarey/paradigm), a genome-scale metabolic model of an organism or community that the file does not name: 22 reactions and 5 genes.
The model file names no subsystems; reactions are grouped by the subsystem or pathway that their identifiers have in BiGG, VMH, KEGG or MetaCyc, so a group may be only a fragment of its pathway.

reaction | equation | compartment | EC | gene rule | PMID
2-acyl-glycerophospho-glycerol acyltransferase (n-C12:0) | 2-Acyl-sn-glycero-3-phosphoglycerol (n-C12:0) + ATP + Dodecanoate (n-C12:0) => AMP + Phosphatidylglycerol (didodecanoyl, n-C12:0) + Diphosphate | cytosol | - | HERIO_1505-t39_1-p1 | -
2-acyl-glycerophospho-glycerol acyltransferase (n-C14:1) | 2-Acyl-sn-glycero-3-phosphoglycerol (n-C14:1) + ATP + Tetradecenoate (n-C14:1) => AMP + Phosphatidylglycerol (ditetradec-7-enoyl, n-C14:1) + Diphosphate | cytosol | - | HERIO_1505-t39_1-p1 | -
2-acyl-glycerophospho-glycerol acyltransferase (n-C18:0) | 2-Acyl-sn-glycero-3-phosphoglycerol (n-C18:0) + ATP + Octadecanoate (n-C18:0) => AMP + Phosphatidylglycerol (dioctadecanoyl, n-C18:0) + Diphosphate | cytosol | - | HERIO_1505-t39_1-p1 | -
CDP-diacylglycerol synthetase (18:1(9Z)/16:0) | CTP + 3 H+ + 1-(9Z)-octadecenoyl,2-hexadecanoyl-sn-glycerol 3-phosphate => CDP-1-(11Z)-octadecenoyl,2-hexadecanoyl-sn-glycerol + Diphosphate | cytosol | - | HERIO_32-t39_1-p1 | -
CDP-diacylglycerol: myo-inositol 3-phosphatidyltransferase (18:1(9Z)/16:0) | CDP-1-(11Z)-octadecenoyl,2-hexadecanoyl-sn-glycerol + Myo-Inositol => CMP + 2 H+ + 1-Phosphatidyl-D-myo-inositol (1-(9Z)-octadecenoyl,2-hexadecanoyl, 18:1(9Z)/16:0) | cytosol | - | HERIO_384-t39_1-p1 | -
2-acyl-glycerophospho-ethanolamine acyltransferase (n-C14:0) | 2-Acyl-sn-glycero-3-phosphoethanolamine (n-C14:0) + ATP + Tetradecanoate (n-C14:0) => AMP + Phosphatidylethanolamine (ditetradecanoyl, n-C14:0) + Diphosphate | cytosol | - | HERIO_1505-t39_1-p1 | -
2-acyl-glycerophospho-ethanolamine acyltransferase (n-C16:0) | 2-Acyl-sn-glycero-3-phosphoethanolamine (n-C16:0) + ATP + Hexadecanoate (n-C16:0) => AMP + Phosphatidylethanolamine (dihexadecanoyl, n-C16:0) + Diphosphate | cytosol | 2.3.1.40 | HERIO_1505-t39_1-p1 | -
2-acyl-glycerophospho-glycerol acyltransferase (n-C16:1) | 2-Acyl-sn-glycero-3-phosphoglycerol (n-C16:1) + ATP + Hexadecenoate (n-C16:1) => AMP + Phosphatidylglycerol (dihexadec-9-enoyl, n-C16:1) + Diphosphate | cytosol | - | HERIO_1505-t39_1-p1 | -
2-acyl-glycerophospho-ethanolamine acyltransferase (n-C14:1) | 2-Acyl-sn-glycero-3-phosphoethanolamine (n-C14:1) + ATP + Tetradecenoate (n-C14:1) => AMP + Phosphatidylethanolamine (ditetradec-7-enoyl, n-C14:1) + Diphosphate | cytosol | - | HERIO_1505-t39_1-p1 | -
2-acyl-glycerophospho-glycerol acyltransferase (n-C16:0) | 2-Acyl-sn-glycero-3-phosphoglycerol (n-C16:0) + ATP + Hexadecanoate (n-C16:0) => AMP + Phosphatidylglycerol (dihexadecanoyl, n-C16:0) + Diphosphate | cytosol | - | HERIO_1505-t39_1-p1 | -
CDP-diacylglycerol synthetase (18:1(11Z)/16:0) | CTP + 3 H+ + 1-(11Z)-octadecenoyl,2-hexadecanoyl-sn-glycerol 3-phosphate => CDP-1-(9Z)-octadecenoyl,2-hexadecanoyl-sn-glycerol + Diphosphate | cytosol | - | HERIO_32-t39_1-p1 | -
CDP-diacylglycerol: myo-inositol 3-phosphatidyltransferase (18:1(11Z)/16:0) | CDP-1-(9Z)-octadecenoyl,2-hexadecanoyl-sn-glycerol + Myo-Inositol => CMP + 2 H+ + 1-Phosphatidyl-D-myo-inositol (1-(11Z)-octadecenoyl,2-hexadecanoyl, 18:1(11Z)/16:0) | cytosol | - | HERIO_384-t39_1-p1 | -
2-acyl-glycerophospho-ethanolamine acyltransferase (n-C12:0) | 2-Acyl-sn-glycero-3-phosphoethanolamine (n-C12:0) + ATP + Dodecanoate (n-C12:0) => AMP + Phosphatidylethanolamine (didodecanoyl, n-C12:0) + Diphosphate | cytosol | - | HERIO_1505-t39_1-p1 | -
2-acyl-glycerophospho-ethanolamine acyltransferase (n-C16:1) | 2-Acyl-sn-glycero-3-phosphoethanolamine (n-C16:1) + ATP + Hexadecenoate (n-C16:1) => AMP + Phosphatidylethanolamine (dihexadec-9enoyl, n-C16:1) + Diphosphate | cytosol | - | HERIO_1505-t39_1-p1 | -
2-acyl-glycerophospho-ethanolamine acyltransferase (n-C18:0) | 2-Acyl-sn-glycero-3-phosphoethanolamine (n-C18:0) + ATP + Octadecanoate (n-C18:0) => AMP + Phosphatidylethanolamine (dioctadecanoyl, n-C18:0) + Diphosphate | cytosol | 2.3.1.40 | HERIO_1505-t39_1-p1 | -
2-acyl-glycerophospho-ethanolamine acyltransferase (n-C18:1) | 2-Acyl-sn-glycero-3-phosphoethanolamine (n-C18:1) + ATP + Octadecenoate (n-C18:1) => AMP + Phosphatidylethanolamine (dioctadec-11-enoyl, n-C18:1) + Diphosphate | cytosol | - | HERIO_1505-t39_1-p1 | -
2-acyl-glycerophospho-glycerol acyltransferase (n-C14:0) | 2-Acyl-sn-glycero-3-phosphoglycerol (n-C14:0) + ATP + Tetradecanoate (n-C14:0) => AMP + Phosphatidylglycerol (ditetradecanoyl, n-C14:0) + Diphosphate | cytosol | - | HERIO_1505-t39_1-p1 | -
2-acyl-glycerophospho-glycerol acyltransferase (n-C18:1) | 2-Acyl-sn-glycero-3-phosphoglycerol (n-C18:1) + ATP + Octadecenoate (n-C18:1) => AMP + Phosphatidylglycerol (dioctadec-11-enoyl, n-C18:1) + Diphosphate | cytosol | - | HERIO_1505-t39_1-p1 | -
Glycerophosphodiester phosphodiesterase (Glycerophosphocholine) | Sn-Glycero-3-phosphocholine + H2O => Choline + Glycerol 3-phosphate + H+ | cytosol | 3.1.4.46, 3.1.4.2 | HERIO_2032-t39_1-p1 | -
Glycerol 3 phosphate dehydrogenase  menaquinone 7 | Glycerol 3-phosphate + Menaquinone 7 => Dihydroxyacetone phosphate + Menaquinol 7 | cytosol | - | HERIO_2687-t39_1-p1 | -
Glycerol 3 phosphate dehydrogenase  NAD | Dihydroxyacetone phosphate + H+ + NADH => Glycerol 3-phosphate + NAD+ | cytosol | 1.1.1.94, 1.1.1.8 | - | -
Glycerophosphodiester phosphodiesterase (Glycerophosphoserine) | Glycerophosphoserine + H2O => Glycerol 3-phosphate + H+ + L-Serine | cytosol | 3.1.4.46 | - | -

Subsystem: Glycerophospholipid metabolism